Reactions with no subsystem in Escherichia coli O104 H4 str 11 4632 C5
Subsystem of AGORA2 Escherichia coli O104 H4 str 11 4632 C5, a genome-scale metabolic model of Escherichia coli O104 H4 str 11 4632 C5, version 2.01. It holds 41 reactions and 20 genes.

reaction | equation | compartment | EC | gene rule | PMID
ATP synthase (four protons for one ATP), periplasmatic | ADP [cytosol] + 4 H+ [periplasm] + phosphate [cytosol] -> ATP [cytosol] + H2O [cytosol] + 3 H+ [cytosol] | several | - | - | -
cytochrome oxidase bd (ubiquinol-8: 2 protons), periplasmatic | 2 H+ [cytosol] + 0.5 O2 [cytosol] + Ubiquinol-8 [cytosol] -> H2O [cytosol] + 2 H+ [periplasm] + Ubiquinone-8 [cytosol] | several | - | - | -
formate dehydrogenase (quinone-8: 2 protons), periplasmatic | Formate [cytosol] + 3 H+ [cytosol] + Ubiquinone-8 [cytosol] -> CO2 [cytosol] + 2 H+ [periplasm] + Ubiquinol-8 [cytosol] | several | - | - | -
FMNH2-dependent monooxygenase | Reduced FMN + Isethionic acid + O2 -> FMN + glycolaldehyde + H2O + H+ + Sulfite | cytosol | 1.14.14.5 | WP_000055996.1 or EUOG_RS12400 | -
FMNH2-dependent monooxygenase (methanesulfonate) | Reduced FMN + methanesulfonate + O2 -> formaldehyde + FMN + H2O + H+ + Sulfite | cytosol | 1.14.14.34, 1.14.14.5, 1.14.14. | EUOG_RS12400 or WP_000055996.1 | -
FMNH2-dependent monooxygenase (ethanesulfonate) | ethanesulfonate + Reduced FMN + O2 -> Acetaldehyde + FMN + H2O + H+ + Sulfite | cytosol | - | EUOG_RS12400 or WP_000055996.1 | -
FMNH2-dependent monooxygenase (butanesulfonate) | butanesulfonate + Reduced FMN + O2 -> Butanal + FMN + H2O + H+ + Sulfite | cytosol | 1.14.14.5 | WP_000055996.1 or EUOG_RS12400 | -
FMN-dependent monooxygenase (hexanesulfonate) | Reduced FMN + hexanesulfonate + O2 -> FMN + H2O + H+ + hexanal + Sulfite | cytosol | - | WP_000055996.1 or EUOG_RS12400 | -
FMNH2-dependent monooxygenase (sulfoacetate) | Reduced FMN + O2 + sulfoacetate -> FMN + glyoxylate + H2O + H+ + Sulfite | cytosol | - | WP_000055996.1 or EUOG_RS12400 | -
Fe2 NAD oxidoreductase | 2 Fe2+ + H+ + NAD+ <-> 2 Fe3+ + NADH | cytosol | - | EUOG_RS13025 | -
bio1 | 0.0030965 10-Formyltetrahydrofolate + 0.0030965 2-Demethylmenaquinone 8 + 0.0030965 5-Methyltetrahydrofolate + 0.0030965 acyl carrier protein + 0.025011 Peptidoglycan polymer (n subunits) + 0.0030965 Adenosylcobalamin + 0.42793 L-alanine + 0.0030965 S-Adenosyl-L-methionine + 0.2467 L-arginine + 0.20083 L-asparagine + 0.20083 L-aspartate + 40.1102 ATP + 0.0030965 calcium(2+) + 0.0030965 Chloride + 0.010648 cardiolipin (tetraoctadecanoyl, n-C18:0) + 0.010648 cardiolipin (14-methyl-hexadecanoyl, anteiso-C17) + 0.010648 cardiolipin (15-methyl-hexadecanoyl, iso-C17) + 0.0030965 CoA + 0.0030965 Co2+ + 0.025011 core oligosaccharide lipid A + 0.084104 CTP + 0.0030965 Cu2+ + 0.076147 L-cysteine + 0.015764 dATP + 0.016277 dCTP + 0.016277 dGTP + DNA replication + 0.02504 dTDP-L-rhamnose + 0.015764 dTTP + 0.0030965 FAD + 0.0030965 Fe2+ + 0.0030965 Fe3+ + 0.21909 L-glutamine + 0.21909 L-glutamate + 0.50987 Glycine + 0.0030965 Reduced glutathione + 0.13541 GTP + 35.5403 H2O + 0.079264 L-histidine + 0.2418 L-isoleucine + 0.0030965 potassium + 0.02504 KDO(2)-lipid IV(A) with laurate + 0.37539 L-leucine + 0.28544 L-lysine + 0.1278 L-methionine + 0.0030965 magnesium + 0.0030965 Mn2+ + 0.0030965 Menaquinone 8 + 0.0030965 NAD+ + 0.0030965 NADP+ + 0.010648 phosphatidylethanolamine (dioctadecanoyl, n-C18:0) + 0.010648 Phosphatidylethanolamine (14-methyl-hexadecanoyl, anteiso-C17) + 0.010648 Phosphatidylethanolamine (15-methyl-hexadecanoyl, iso-C17) + 0.010648 Phosphatidylglycerol (dioctadecanoyl, n-C18:0) + 0.010648 Phosphatidylglycerol (14-methyl-hexadecanoyl, anteiso-C17) + 0.010648 Phosphatidylglycerol (15-methyl-hexadecanoyl, iso-C17) + 0.15452 L-phenylalanine + 0.0030965 Protoheme + 0.18435 L-proline + Protein biosynthesis + 0.0030965 Putrescine + 0.0030965 Pyridoxal 5-phosphate + 0.0030965 Ubiquinone-8 + 0.0030965 Riboflavin + RNA transcription + 0.17946 L-serine + 0.0030965 Siroheme + 0.0030965 sulfate + 0.0030965 Spermidine + 0.0030965 5,6,7,8-Tetrahydrofolate + 0.0030965 Thiamine diphosphate + 0.21107 L-threonine + 0.047202 L-tryptophan + 0.12068 L-tyrosine + 0.025011 Undecaprenyl diphosphate + 0.090832 UTP + 0.35223 L-valine + 0.0030965 Zinc -> 0.025011 Peptidoglycan polymer (n-1 subunits) + 40 ADP + 0.0030965 apoprotein + Produced biomass + 0.0030965 Cobinamide + 0.0030965 5,6-Dimethylbenzimidazole + 40 H+ + 39.9969 phosphate + 0.4846 Diphosphate | cytosol | - | - | -
flavin reductase (NAD) | H+ + NADH + Riboflavin -> NAD+ + Reduced riboflavin | cytosol | 1.5.1.36, 1.5.1.41 | EUOG_RS14560 | -
frdo | Reduced ferredoxin + NADP+ -> Oxidized ferredoxin + H+ + NADPH | cytosol | 1.18.1.2 | WP_001287005.1 or WP_000796320.1 or EUOG_RS19760 | -
hydrogen:ferredoxin oxidoreductase | Reduced ferredoxin -> Oxidized ferredoxin + Hydrogen | cytosol | 1.12.7.2 | - | -
hydrogenase (ubiquinone-8: 2 protons), periplasmatic | Hydrogen [cytosol] + 2 H+ [cytosol] + Ubiquinone-8 [cytosol] -> 2 H+ [periplasm] + Ubiquinol-8 [cytosol] | several | - | - | -
Hydrogenase (menaquinone8: 2 protons), periplasmatic | Hydrogen [cytosol] + 2 H+ [cytosol] + Menaquinone 8 [cytosol] -> 2 H+ [periplasm] + Menaquinol 8 [cytosol] | several | - | - | -
Cytochrome oxidase, proton pump (Menaquinol), periplasmatic | 4 H+ [cytosol] + Menaquinol 8 [cytosol] + 0.5 O2 [cytosol] -> H2O [cytosol] + 4 H+ [periplasm] + Menaquinone 8 [cytosol] | several | - | - | -
NADH dehydrogenase (menaquinone-8 & 0 protons) | H+ + Menaquinone 8 + NADH -> Menaquinol 8 + NAD+ | cytosol | 1.6.5.3 | EUOG_RS10845 or WP_000211045.1 | -
cytochrome oxidase bd (menaquinol-8: 2 protons), periplasmatic | 2 H+ [cytosol] + Menaquinol 8 [cytosol] + 0.5 O2 [cytosol] -> H2O [cytosol] + 2 H+ [periplasm] + Menaquinone 8 [cytosol] | several | - | - | -
Dimethyl sulfoxide reductase (Menaquinol 8) | Dimethyl sulfoxide + Menaquinol 8 -> Dimethyl sulfide + H2O + Menaquinone 8 | cytosol | 1.8.5.3 | EUOG_RS12610 and EUOG_RS12600 and (EUOG_RS08630 or EUOG_RS12605) | -
Dimethyl sulfoxide reductase (Menaquinol), periplasmatic | Dimethyl sulfoxide [periplasm] + Menaquinol 8 [cytosol] -> Dimethyl sulfide [periplasm] + H2O [periplasm] + Menaquinone 8 [cytosol] | several | - | - | -
Ammonia-forming cytochrome c nitrite reductase, periplasmic (Menaquinol), periplasmatic | 2 H+ [periplasm] + 3 Menaquinol 8 [cytosol] + Nitrite [periplasm] -> 2 H2O [periplasm] + 3 Menaquinone 8 [cytosol] + Ammonium [periplasm] | several | - | - | -
Nitrate reductase (Menaquinol-8), periplasmatic | 2 H+ [cytosol] + Menaquinol 8 [cytosol] + Nitrate [cytosol] -> H2O [cytosol] + 2 H+ [periplasm] + Menaquinone 8 [cytosol] + Nitrite [cytosol] | several | - | - | -
nitrite Reductase (NADH) | 5 H+ + 3 NADH + Nitrite -> 2 H2O + 3 NAD+ + Ammonium | cytosol | 1.7.1.15 | 1068621.3.460_51.peg | -
Nitrite reductase (NADP) | 5 H+ + 3 NADPH + Nitrite -> 2 H2O + 3 NADP+ + Ammonium | cytosol | 1.7.1.4 | 1068621.3.460_51.peg | -
Cytochrome c nitrite reductase | 6 Ferricytochrome c + 2 H2O + Ammonium <-> 6 Ferrocytochrome C + 8 H+ + Nitrite | cytosol | 1.7.2.2 | EUOG_RS19025 | -
Respiratory nitrate reductase, periplasmic (Menaquinol), periplasmatic | Menaquinol 8 [cytosol] + Nitrate [periplasm] -> H2O [periplasm] + Menaquinone 8 [cytosol] + Nitrite [periplasm] | several | - | - | -
Ammonia-forming cytochrome c nitrite reductase, periplasmic (Ubiquinol), periplasmatic | 2 H+ [periplasm] + Nitrite [periplasm] + 3 Ubiquinol-8 [cytosol] -> 2 H2O [periplasm] + Ammonium [periplasm] + 3 Ubiquinone-8 [cytosol] | several | - | - | -
Trimethylamine N-oxide reductase (menaquinol 8) | H+ + Menaquinol 8 + Trimethylamine N-oxide -> H2O + Menaquinone 8 + trimethylamine | cytosol | 1.6.6.9 | (EUOG_RS08630 or EUOG_RS12605) and EUOG_RS12600 and EUOG_RS12610 | -
Trimethylamine N-oxide reductase menaquinol 8 (extracellular) irreversible, periplasmatic | H+ [periplasm] + Menaquinol 8 [cytosol] + Trimethylamine N-oxide [periplasm] -> H2O [periplasm] + Menaquinone 8 [cytosol] + trimethylamine [periplasm] | several | - | - | -
Trimethylamine N-oxide reductase demethylmenaquinol 8 (extracellular), periplasmatic | 2-Demethylmenaquinol 8 [cytosol] + H+ [periplasm] + Trimethylamine N-oxide [periplasm] <-> 2-Demethylmenaquinone 8 [cytosol] + H2O [periplasm] + trimethylamine [periplasm] | several | - | - | -
Hydrogenase (Demethylmenaquinone-8: 2 protons) | 2-Demethylmenaquinone 8 + Hydrogen -> 2-Demethylmenaquinol 8 | cytosol | 1.12.99.6 | (EUOG_RS12215 or EUOG_RS24710) and (EUOG_RS24725 or EUOG_RS12210) | -
Dimethyl sulfoxide reductase (Demethylmenaquinol 8) | 2-Demethylmenaquinol 8 + Dimethyl sulfoxide -> 2-Demethylmenaquinone 8 + Dimethyl sulfide + H2O | cytosol | 1.8.5.3 | EUOG_RS12600 and (EUOG_RS12605 or EUOG_RS08630) and EUOG_RS12610 | -
NADH dehydrogenase (demethylmenaquinone-8 & 0 protons) | 2-Demethylmenaquinone 8 + H+ + NADH -> 2-Demethylmenaquinol 8 + NAD+ | cytosol | 1.6.5.3 | EUOG_RS10845 or WP_000211045.1 | -
Dimethyl sulfoxide reductase (2-demethylmenaquinone), periplasmatic | 2-Demethylmenaquinol 8 [cytosol] + Dimethyl sulfoxide [periplasm] -> 2-Demethylmenaquinone 8 [cytosol] + Dimethyl sulfide [periplasm] + H2O [periplasm] | several | - | - | -
Trimethylamine N-oxide reductase (demethylmenaquinol 8) | 2-Demethylmenaquinol 8 + H+ + Trimethylamine N-oxide -> 2-Demethylmenaquinone 8 + H2O + trimethylamine | cytosol | 1.6.6.9 | EUOG_RS12600 and (EUOG_RS08630 or EUOG_RS12605) and EUOG_RS12610 | -
NADH dehydrogenase (ubiquinone-8 ) | H+ + NADH + Ubiquinone-8 -> NAD+ + Ubiquinol-8 | cytosol | 1.6.5.3 | EUOG_RS10845 or WP_000211045.1 | -
NADH dehydrogenase (ubiquinone-8 & 3.5 protons), periplasmatic | 4.5 H+ [cytosol] + NADH [cytosol] + Ubiquinone-8 [cytosol] -> 3.5 H+ [periplasm] + NAD+ [cytosol] + Ubiquinol-8 [cytosol] | several | - | - | -
Nitrate reductase (Ubiquinol-8), periplasmatic | 2 H+ [cytosol] + Nitrate [cytosol] + Ubiquinol-8 [cytosol] -> H2O [cytosol] + 2 H+ [periplasm] + Nitrite [cytosol] + Ubiquinone-8 [cytosol] | several | - | - | -
Respiratory nitrate reductase, periplasmic (Ubiquinol), periplasmatic | Nitrate [periplasm] + Ubiquinol-8 [cytosol] -> H2O [periplasm] + Nitrite [periplasm] + Ubiquinone-8 [cytosol] | several | - | - | -
sn-glycerol 3-phosphate:quinone oxidoreductase | Glycerol 3-phosphate + Chinone <-> Dihydroxyacetone phosphate + Hydroquinone | cytosol | - | WP_000448139.1 | -

Genes: EUOG_RS12610, EUOG_RS12600, EUOG_RS08630, EUOG_RS12605, WP_000055996.1, EUOG_RS12400, EUOG_RS13025, EUOG_RS14560, WP_001287005.1, WP_000796320.1, EUOG_RS19760, EUOG_RS12215, EUOG_RS24710, EUOG_RS24725, EUOG_RS12210, EUOG_RS10845, WP_000211045.1, 1068621.3.460_51.peg, EUOG_RS19025, WP_000448139.1